Path2Models BMID000000141198: Synthesis and degradation of ketone bodies
Organism: Corynebacterium aurimucosum (strain ATCC 700975 / DSM 44827 / CN-1)
1 reaction and 3 genes.
The model assigns no subsystems; reactions are grouped by the KEGG pathway of their KEGG reaction, so a group may be only a fragment of its pathway. Arrows are two-way because the pipeline did not curate directions.

reaction | equation | compartment | EC | gene rule | PMID
Acetyl-CoA:acetyl-CoA C-acetyltransferase | CoA + acetoacetyl-CoA(4-) <-> 2 acetyl-CoA(4-) | intracellular | 2.3.1.16, 2.3.1.9 | CAURI_RS03120 [cauri_0586] or CAURI_RS04580 [cauri_0868] or CAURI_RS11390 [cauri_2168] | -

Genes: CAURI_RS03120, CAURI_RS04580, CAURI_RS11390